Arginine and proline metabolism in Escherichia coli (strain ATCC 33849 / DSM 4235 / NCIB 12045 / K12 / DH1)
Subsystem of Path2Models BMID000000142406, a genome-scale metabolic model of Escherichia coli (strain ATCC 33849 / DSM 4235 / NCIB 12045 / K12 / DH1). It holds 57 reactions and 92 genes.
The model assigns no subsystems; reactions are grouped by the KEGG pathway of their KEGG reaction, so a group may be only a fragment of its pathway. Arrows are two-way because the pipeline did not curate directions.

reaction | equation | compartment | EC | gene rule | PMID
MNXR32767_i: L-Glutamate:ammonia ligase (ADP-forming) | H(+) + L-glutamine zwitterion + ADP + phosphate ⇌ NH4(+) + ATP + L-glutamate | intracellular | 6.3.1.2 | EcDH1_4116 or EcDH1_2122 or EcDH1_3125 or MetaCyc_GJMW_2396_MONOMER or MetaCyc_GJMW_4214_MONOMER | -
MNXR33333_i: L-Glutamate:NADP+ oxidoreductase (deaminating) | H2O + NADP(+) + L-glutamate ⇌ H(+) + NH4(+) + 2-oxoglutarate + NADPH | intracellular | 1.4.1.13, 1.4.1.2, 1.4.1.3, 1.4.1.4 | EcDH1_1881 or EcDH1_0494 or EcDH1_0495 or MetaCyc_GJMW_503_MONOMER or MetaCyc_GJMW_822_MONOMER or MetaCyc_GJMW_1231_MONOMER or MetaCyc_GJMW_1926_MONOMER | -
MNXR30610_i: N2-Acetyl-L-ornithine:2-oxoglutarate aminotransferase | 2-oxoglutarate + N(2)-acetyl-L-ornithine zwitterion ⇌ 2-acetamido-5-oxopentanoate + L-glutamate | intracellular | 2.6.1.11 | EcDH1_0353 or MetaCyc_GJMW_1939_MONOMER | -
MNXR571_i: N-acetyl-L-glutamate-5-semialdehyde:NADP+ 5-oxidoreductase (phosphrylating) | H(+) + N-acetyl-L-gamma-glutamyl phosphate(3-) + NADPH ⇌ 2-acetamido-5-oxopentanoate + NADP(+) + phosphate | intracellular | 1.2.1.38 | EcDH1_4028 or MetaCyc_GJMW_4126_MONOMER | -
MNXR32829_i: (S)-1-pyrroline-5-carboxylate:NADP+ oxidoreductase | 2 H2O + (S)-1-pyrroline-5-carboxylate + NADP(+) ⇌ H(+) + NADPH + L-glutamate | intracellular | 1.5.1.12 | EcDH1_2628 or MetaCyc_GJMW_2249_MONOMER or MetaCyc_GJMW_2678_MONOMER | -
MNXR32746_i: L-Glutamine amidohydrolase | H2O + L-glutamine zwitterion ⇌ NH4(+) + L-glutamate | intracellular | 1.4.1.13, 1.4.7.1, 3.5.1.2, 3.5.1.38, 4.3.3.6, 6.3.5.4, 6.3.5.5 | EcDH1_2122 or EcDH1_3125 or EcDH1_4116 or MetaCyc_GJMW_503_MONOMER or MetaCyc_GJMW_822_MONOMER or MetaCyc_GJMW_1231_MONOMER or MetaCyc_GJMW_3022_MONOMER or MetaCyc_GJMW_3644_MONOMER or MetaCyc_GJMW_3645_MONOMER or MetaCyc_GJMW_504_MONOMER or MetaCyc_GJMW_2169_MONOMER or MetaCyc_GJMW_3192_MONOMER | -
MNXR32068_i: (S)-1-pyrroline-5-carboxylate:NAD+ oxidoreductase | 2 H2O + (S)-1-pyrroline-5-carboxylate + NAD(+) ⇌ H(+) + NADH(2-) + L-glutamate | intracellular | 1.5.1.-, 1.5.1.12 | EcDH1_2628 | -
MNXR30582_i: acetyl-CoA:L-glutamate N-acetyltransferase | H(+) + CoA + N-acetyl-L-glutamate(2-) ⇌ acetyl-CoA(4-) + L-glutamate | intracellular | 2.1.4.1, 2.3.1.1 | EcDH1_0873 or MetaCyc_GJMW_890_MONOMER | -
MNXR4515_i: acetyl-CoA:putrescine N-acetyltransferase | H(+) + N-acetylputrescinium + CoA ⇌ putrescine + acetyl-CoA(4-) | intracellular | 2.3.1.57 | EcDH1_2059 | -
MNXR4892_i: S-adenosylmethioninamine:putrescine 3-aminopropyltransferase | H(+) + spermidine(3+) + 5'-S-methyl-5'-thioadenosine ⇌ putrescine + S-adenosylmethioninaminium | intracellular | 2.5.1.16 | EcDH1_3481 or MetaCyc_GJMW_3559_MONOMER | -
MNXR484_i: S-adenosyl-L-methionine carboxy-lyase [(5-deoxy-5-adenosyl)(3-aminopropyl)methylsulfonium-forming] | H(+) + S-adenosyl-L-methionine ⇌ CO(2) + S-adenosylmethioninaminium | intracellular | 4.1.1.50 | EcDH1_3482 or MetaCyc_GJMW_3560_MONOMER | -
MNXR4895_i: S-adenosylmethioninamine:spermidine 3-aminopropyltransferase | H(+) + 5'-S-methyl-5'-thioadenosine + spermine(4+) ⇌ spermidine(3+) + S-adenosylmethioninaminium | intracellular | 2.5.1.16, 2.5.1.22 | EcDH1_3481 | -
MNXR1064_i: ATP:carbamate phosphotransferase | 2 H(+) + carbamoyl phosphate(2-) + ADP ⇌ CO(2) + NH4(+) + ATP | intracellular | 2.7.2.2 | EcDH1_0818 or EcDH1_3092 or EcDH1_3283 or MetaCyc_GJMW_834_MONOMER or MetaCyc_GJMW_3159_MONOMER or MetaCyc_GJMW_3352_MONOMER | -
MNXR778_i: L-arginine carboxy-lyase (agmatine-forming) | H(+) + L-argininium(1+) ⇌ CO(2) + agmatinium(2+) | intracellular | 4.1.1.19 | EcDH1_0756 or EcDH1_3875 or MetaCyc_GJMW_770_MONOMER or MetaCyc_GJMW_3961_MONOMER | -
MNXR558_i: Agmatine amidinohydrolase | H2O + agmatinium(2+) ⇌ urea + putrescine | intracellular | 3.5.3.11 | EcDH1_0757 or MetaCyc_GJMW_771_MONOMER | -
MNXR3986_i: L-ornithine carboxy-lyase (putrescine-forming) | H(+) + L-ornithinium(1+) ⇌ putrescine + CO(2) | intracellular | 4.1.1.17 | EcDH1_0730 or EcDH1_2944 or MetaCyc_GJMW_744_MONOMER or MetaCyc_GJMW_3003_MONOMER | -
MNXR4763_i: N2-succinyl-L-arginine iminohydrolase (decarboxylating) | 2 H(+) + N(2)-(3-carboxylatopropionyl)-L-arginine(1-) + 2 H2O ⇌ N(2)-succinyl-L-ornithinate(1-) + CO(2) + 2 NH4(+) | intracellular | 2.6.1.69, 3.5.3.23 | EcDH1_1897 or MetaCyc_GJMW_1942_MONOMER | -
MNXR6370_i: Carbon-dioxide:ammonia ligase (ADP-forming,carbamate-phosphorylating) | 3 H(+) + carbamoyl phosphate(2-) + 2 ADP + phosphate ⇌ CO(2) + NH4(+) + H2O + 2 ATP | intracellular | 6.3.4.16 | EcDH1_0818 or EcDH1_3092 or EcDH1_3283 or MetaCyc_GJMW_3644_MONOMER or MetaCyc_GJMW_3645_MONOMER | -
MNXR5599_i: L-Arginine:oxygen 2-oxidoreductase (decarboxylating) | dioxygen + L-argininium(1+) ⇌ CO(2) + H2O + 4-guanidiniumylbutanamide(1+) | intracellular | 1.13.12.1 | MetaCyc_GJMW_770_MONOMER | -
MNXR681_i: urea-1-carboxylate amidohydrolase | 3 H(+) + urea-1-carboxylate + H2O ⇌ 2 CO(2) + 2 NH4(+) | intracellular | 3.5.1.54 | MetaCyc_GJMW_2984_MONOMER | -
MNXR2613_i: R07415 | gamma-L-glutamylputrescinium(1+) + H2O + dioxygen ⇌ gamma-glutamyl-gamma-aminobutyraldehyde + NH4(+) + hydrogen peroxide | intracellular | 1.4.3.- | EcDH1_2345 | -
MNXR17281_i: R07417 | H(+) + H(+) + NADH(2-) + 4-(L-gamma-glutamylamino)butanoate ⇌ gamma-glutamyl-gamma-aminobutyraldehyde + H2O + NAD(+) | intracellular | 1.2.1.- | EcDH1_2346 | -
MNXR2598_i: R07418 | 2 H(+) + 4-(L-gamma-glutamylamino)butanoate + NADPH ⇌ gamma-glutamyl-gamma-aminobutyraldehyde + H2O + NADP(+) | intracellular | 1.2.1.- | EcDH1_2346 | -
MNXR55820_i: L-Proline:NADP+ 5-oxidoreductase | 2 H(+) + (S)-1-pyrroline-5-carboxylate + NADPH ⇌ L-proline + NADP(+) | intracellular | 1.5.1.2 | EcDH1_3222 or EcDH1_2628 or MetaCyc_GJMW_3290_MONOMER | -
MNXR3012_i: trans-4-Hydroxy-L-proline:NADP+ 5-oxidoreductase | H(+) + H(+) + NADPH + 1-pyrroline-3-hydroxy-5-carboxylate ⇌ NADP(+) + trans-4-hydroxy-L-proline zwitterion | intracellular | 1.5.1.12, 1.5.1.2 | EcDH1_3222 | -
MNXR3011_i: trans-4-Hydroxy-L-proline:NAD+ 5-oxidoreductase | H(+) + H(+) + NADH(2-) + 1-pyrroline-3-hydroxy-5-carboxylate ⇌ NAD(+) + trans-4-hydroxy-L-proline zwitterion | intracellular | 1.5.1.12, 1.5.1.2 | EcDH1_3222 | -
MNXR59472_i: trans-4-Hydroxy-L-proline:(acceptor) oxidoreductase | H(+) + FADH2 + 1-pyrroline-3-hydroxy-5-carboxylate ⇌ trans-4-hydroxy-L-proline zwitterion + FAD | intracellular | 1.5.-.-, 1.5.1.12, 1.5.99.8 | EcDH1_3222 | -
MNXR4062_i: L-Proline:NAD+ 5-oxidoreductase | H(+) + H(+) + NADH(2-) + (S)-1-pyrroline-5-carboxylate ⇌ L-proline + NAD(+) | intracellular | 1.5.1.2, 1.5.99.8 | EcDH1_3222 or EcDH1_2628 | -
MNXR26532_i: L-1-Pyrroline-3-hydroxy-5-carboxylate:NAD+ oxidoreductase | 2 H2O + NAD(+) + 1-pyrroline-3-hydroxy-5-carboxylate ⇌ H(+) + NADH(2-) + 4-hydroxy-L-glutamate(1-) | intracellular | 1.5.1.-, 1.5.1.12 | EcDH1_2628 | -
MNXR26535_i: L-1-Pyrroline-3-hydroxy-5-carboxylate:NADP+ oxidoreductase | 2 H2O + NADP(+) + 1-pyrroline-3-hydroxy-5-carboxylate ⇌ H(+) + 4-hydroxy-L-glutamate(1-) + NADPH | intracellular | 1.5.1.12 | EcDH1_2628 | -
MNXR54919_i: L-erythro-4-Hydroxyglutamate:NAD+ oxidoreductase | H2O + L-4-hydroxyglutamate semialdehyde + NAD(+) ⇌ 2 H(+) + NADH(2-) + 4-hydroxy-L-glutamate(1-) | intracellular | 1.5.1.12, 1.5.99.8 | EcDH1_2628 | -
MNXR4831_i: N-succinyl-L-glutamate 5-semialdehyde:NAD+ oxidoreductase | 2 H(+) + NADH(2-) + N-(3-carboxylatopropanoyl)-L-glutamate(3-) ⇌ N-succinyl-L-glutamic 5-semialdehyde(2-) + H2O + NAD(+) | intracellular | 1.2.1.71 | EcDH1_1896 or MetaCyc_GJMW_121_MONOMER or MetaCyc_GJMW_1244_MONOMER or MetaCyc_GJMW_1941_MONOMER or MetaCyc_GJMW_2168_MONOMER or MetaCyc_GJMW_2277_MONOMER or MetaCyc_GJMW_2393_MONOMER | -
MNXR32297_i: L-Glutamate 5-semialdehyde:NAD+ oxidoreductase | H2O + L-glutamic 5-semialdehyde zwitterion + NAD(+) ⇌ 2 H(+) + NADH(2-) + L-glutamate | intracellular | 1.5.1.12 | EcDH1_2628 | -
MNXR32423_i: N2-succinyl-L-ornithine:2-oxoglutarate 5-aminotransferase | N(2)-succinyl-L-ornithinate(1-) + 2-oxoglutarate ⇌ N-succinyl-L-glutamic 5-semialdehyde(2-) + L-glutamate | intracellular | 2.6.1.81 | EcDH1_1894 or MetaCyc_GJMW_355_MONOMER | -
MNXR32394_i: N-succinyl-L-glutamate amidohydrolase | succinate(2-) + L-glutamate ⇌ N-(3-carboxylatopropanoyl)-L-glutamate(3-) + H2O | intracellular | 3.5.1.96 | EcDH1_1898 or MetaCyc_GJMW_1943_MONOMER | -
MNXR32778_i: ATP:L-glutamate 5-phosphotransferase | ATP + L-glutamate ⇌ L-gamma-glutamyl phosphate(2-) + ADP | intracellular | 2.7.2.11 | EcDH1_3365 or MetaCyc_GJMW_3436_MONOMER | -
MNXR2454_i: L-glutamate-5-semialdehyde:NADP+ 5-oxidoreductase (phosphorylating) | H(+) + L-gamma-glutamyl phosphate(2-) + NADPH ⇌ L-glutamic 5-semialdehyde zwitterion + NADP(+) + phosphate | intracellular | 1.2.1.41 | EcDH1_3364 or MetaCyc_GJMW_3435_MONOMER | -
MNXR2453_i: R03314 | H(+) + H2O + (S)-1-pyrroline-5-carboxylate ⇌ L-glutamic 5-semialdehyde zwitterion | intracellular | - | - | -
MNXR32762_i: L-Ornithine:2-oxo-acid aminotransferase | L-ornithinium(1+) + 2-oxoglutarate ⇌ L-glutamic 5-semialdehyde zwitterion + L-glutamate | intracellular | 2.6.1.13 | MetaCyc_GJMW_640_MONOMER | -
MNXR33952_i: glutamate putrescine ligase | H(+) + gamma-L-glutamylputrescinium(1+) + ADP + phosphate ⇌ putrescine + ATP + L-glutamate | intracellular | 6.3.1.11 | EcDH1_2349 | -
MNXR31549_i: 4-(Glutamylamino)butanoate amidohydrolase | 4-(L-gamma-glutamylamino)butanoate + H2O ⇌ 4-aminobutanoate + L-glutamate | intracellular | 3.5.1.94 | EcDH1_2348 | -
MNXR337_i: 4-aminobutanal:NAD+ 1-oxidoreductase | H2O + 4-ammoniobutanal + NAD(+) ⇌ 2 H(+) + NADH(2-) + 4-aminobutanoate | intracellular | 1.2.1.-, 1.2.1.19, 1.2.1.3 | EcDH1_2202 or MetaCyc_GJMW_2249_MONOMER | -
MNXR32818_i: L-glutamate:NAD+ oxidoreductase (deaminating) | H2O + NAD(+) + L-glutamate ⇌ H(+) + NADH(2-) + NH4(+) + 2-oxoglutarate | intracellular | 1.4.1.2, 1.4.1.3, 1.4.1.4 | EcDH1_1881 or EcDH1_0494 or EcDH1_0495 | -
MNXR32288_i: putrescine:2-oxoglutarate aminotransferase | putrescine + 2-oxoglutarate ⇌ 4-ammoniobutanal + L-glutamate | intracellular | 2.6.1.29, 2.6.1.82 | EcDH1_0628 or MetaCyc_GJMW_640_MONOMER | -
MNXR33559_i: N2-Acetyl-L-ornithine:L-glutamate N-acetyltransferase | L-ornithinium(1+) + N-acetyl-L-glutamate(2-) ⇌ N(2)-acetyl-L-ornithine zwitterion + L-glutamate | intracellular | 2.3.1.35 | EcDH1_4029 | -
MNXR437_i: N2-Acetyl-L-ornithine amidohydrolase | H2O + N(2)-acetyl-L-ornithine zwitterion ⇌ L-ornithinium(1+) + acetate | intracellular | 3.5.1.14, 3.5.1.16 | EcDH1_4029 or MetaCyc_GJMW_4127_MONOMER | -
MNXR3940_i: Carbamoyl-phosphate:L-ornithine carbamoyltransferase | H(+) + L-citrulline zwitterion + phosphate ⇌ L-ornithinium(1+) + carbamoyl phosphate(2-) | intracellular | 2.1.3.3 | EcDH1_3332 or EcDH1_3743 or MetaCyc_GJMW_3402_MONOMER or MetaCyc_GJMW_3825_MONOMER or MetaCyc_GJMW_2572_MONOMER or MetaCyc_GJMW_2837_MONOMER | -
MNXR8886_i: N-acetyl-L-citrulline amidohydrolase | H2O + N-acetyl-L-citrullinate ⇌ L-citrulline zwitterion + acetate | intracellular | 3.5.1.16, 3.5.1.- | EcDH1_4029 or MetaCyc_GJMW_4127_MONOMER | -
MNXR6538_i: N-Acetylputrescine acetylhydrolase | putrescine + acetate ⇌ N-acetylputrescinium + H2O | intracellular | 3.5.1.62 | EcDH1_2059 | -
MNXR783_i: L-Citrulline:L-aspartate ligase (AMP-forming) | H(+) + diphosphate(3-) + AMP + (N(omega)-L-arginino)succinate(1-) ⇌ L-citrulline zwitterion + ATP + L-aspartate(1-) | intracellular | 6.3.4.5 | EcDH1_0534 or MetaCyc_GJMW_544_MONOMER | -
MNXR3689_i: N4-Acetylaminobutanal:NAD+ oxidoreductase | 2 H(+) + NADH(2-) + 4-acetamidobutanoate ⇌ 4-acetamidobutanal + H2O + NAD(+) | intracellular | 1.2.1.3 | MetaCyc_GJMW_121_MONOMER or MetaCyc_GJMW_1244_MONOMER or MetaCyc_GJMW_2168_MONOMER or MetaCyc_GJMW_2277_MONOMER or MetaCyc_GJMW_2393_MONOMER | -
MNXR5481_i: Creatinine iminohydrolase | H(+) + creatinine + H2O ⇌ NH4(+) + N-methylhydantoin | intracellular | 3.5.4.1, 3.5.4.21 | EcDH1_3269 | -
MNXR56693_i: L-proline:(acceptor) oxidoreductase | H(+) + AH2 + (S)-1-pyrroline-5-carboxylate ⇌ L-proline + an oxidized electron acceptor | intracellular | 1.5.99.8 | EcDH1_2628 or EcDH1_3222 | -
MNXR382_i: ATP:N-acetyl-L-glutamate 5-phosphotransferase | ATP + N-acetyl-L-glutamate(2-) ⇌ N-acetyl-L-gamma-glutamyl phosphate(3-) + ADP | intracellular | 2.7.2.8 | EcDH1_4027 or MetaCyc_GJMW_4125_MONOMER | -
MNXR56317_i: D-4-Hydroxy-2-oxoglutarate glyoxylate-lyase | pyruvate + glyoxylate ⇌ D-4-hydroxy-2-oxoglutarate | intracellular | 4.1.1.3, 4.1.2.14, 4.1.3.16 | EcDH1_1791 | -
MNXR879_i: succinyl-CoA:L-arginine N2-succinyltransferase | H(+) + CoA + N(2)-(3-carboxylatopropionyl)-L-arginine(1-) ⇌ L-argininium(1+) + succinyl-CoA(5-) | intracellular | 2.3.1.109 | EcDH1_1895 | -
MNXR782_i: 2-(Nomega-L-arginino)succinate arginine-lyase (fumarate-forming) | L-argininium(1+) + fumarate(2-) ⇌ (N(omega)-L-arginino)succinate(1-) | intracellular | 4.3.2.1 | EcDH1_4026 or MetaCyc_GJMW_4124_MONOMER | -